Automatically generated from KEGG database (eljungqvist/eciGEL): Arginine biosynthesis
Organism: an organism or community that the file does not name
6 reactions and 6 genes.

- 2-Oxoglutarate + N-Acetylornithine ⇌ L-Glutamate + N-Acetyl-L-glutamate 5-semialdehyde in the cytosol. N2-Acetyl-L-ornithine:2-oxoglutarate aminotransferase (EC 2.6.1.11), encoded by IB49_11235. Included by getKEGGModelForOrganism (using HMMs)
- Acetyl-CoA + L-Glutamate → CoA + H+ + N-Acetyl-L-glutamate in the cytosol. acetyl-CoA:L-glutamate N-acetyltransferase (EC 2.3.1.1), encoded by IB49_08965 or IB49_14285 or IB49_05665. Included by getKEGGModelForOrganism (using HMMs)
- L-Glutamate + N-Acetylornithine ⇌ L-Ornithine + N-Acetyl-L-glutamate in the cytosol. N2-Acetyl-L-ornithine:L-glutamate N-acetyltransferase (EC 2.3.1.35), encoded by IB49_14285. Included by getKEGGModelForOrganism (using HMMs)
- L-Ornithine + Carbamoyl phosphate → Orthophosphate + H+ + L-Citrulline in the cytosol. Carbamoyl-phosphate:L-ornithine carbamoyltransferase (EC 2.1.3.3), encoded by IB49_14310. Included by getKEGGModelForOrganism (using HMMs)
- 4 Oxygen + 2 L-Arginine + 3 Reduced flavodoxin ⇌ 4 H2O + 2 H+ + 2 L-Citrulline + 2 Nitric oxide + 3 Oxidized flavodoxin in the cytosol. L-arginine,reduced-flavodoxin:oxygen oxidoreductase (nitric-oxide-forming) (EC 1.14.14.47), encoded by IB49_00320. Included by getKEGGModelForOrganism (using HMMs)
- Carbamoyl phosphate + N-Acetylornithine → Orthophosphate + H+ + N-Acetyl-L-citrulline in the cytosol. carbamoyl-phosphate:N2-acetyl-L-ornithine carbamoyltransferase (EC 2.1.3.9), encoded by IB49_14310. Included by getKEGGModelForOrganism (using HMMs)

Genes: IB49_08965, IB49_14285, IB49_05665, IB49_14310, IB49_11235, IB49_00320